Heme synthesis in Acinetobacter baumannii ABNIH22
Subsystem of AGORA2 Acinetobacter baumannii ABNIH22, a genome-scale metabolic model of Acinetobacter baumannii ABNIH22, version 2.01. It holds 9 reactions and 8 genes.

reaction | equation | compartment | EC | gene rule | PMID
Ferrochelatase, Cytosol | Fe2+ + Protoporphyrin => 2 H+ + Protoheme | cytosol | - | ABNIH22_RS23245 | -
Heme O synthase | Farnesyl diphosphate + H2O + Protoheme => Heme O + Diphosphate | cytosol | 2.5.1.- | ABNIH22_RS23720 | -
glutamate-1-semialdehyde aminotransferase | L-Glutamate 1-semialdehyde <=> 5-Amino-4-oxopentanoate | cytosol | 5.4.3.8 | ABNIH22_RS20890 | -
Porphobilinogen Synthase | 2 5-Amino-4-oxopentanoate => 2 H2O + H+ + Porphobilinogen | cytosol | 4.2.1.24 | ABNIH22_RS33735 | -
Hydroxymethylbilane Synthase | H2O + 4 Porphobilinogen => Hydroxymethylbilane + 4 Ammonium | cytosol | 2.5.1.61, 4.3.1.8 | ABNIH22_RS25955 | -
Uroporphyrinogen-Iii Synthase | Hydroxymethylbilane => H2O + Uroporphyrinogen III | cytosol | 4.2.1.75 | ABNIH22_RS25960 | -
Uroporphyrinogen Decarboxylase (Uroporphyrinogen Iii) | 4 H+ + Uroporphyrinogen III => 4 CO2 + Coproporphyrinogen III | cytosol | 4.1.1.37 | ABNIH22_RS37745 | -
Coproporphyrinogen Oxidase (O2 Required) | Coproporphyrinogen III + 2 H+ + O2 => 2 CO2 + 2 H2O + Protoporphyrinogen IX | cytosol | 1.3.3.3 | ABNIH22_RS21640 | -
uroporphyrinogen decarboxylase (uroporphyrinogen I) | UroporphyrinogenI + 4 H+ => 4 CO2 + Coproporphyrinogen I | cytosol | 4.1.1.37 | ABNIH22_RS37745 | -

Genes: ABNIH22_RS21640, ABNIH22_RS23245, ABNIH22_RS20890, ABNIH22_RS23720, ABNIH22_RS25955, ABNIH22_RS33735, ABNIH22_RS25960, ABNIH22_RS37745